Phenylalanine metabolism in Odoribacter splanchnicus
Subsystem of 28118.6 (emmamglass/PATHGENN), a genome-scale metabolic model of Odoribacter splanchnicus. It holds 9 reactions and 16 genes.
The model file names no subsystems; reactions are grouped by the subsystem or pathway that their identifiers have in BiGG, VMH, KEGG or MetaCyc, so a group may be only a fragment of its pathway.
Identifiers like osp:Odosp_3538 are KEGG genes, often of other species, which seem to stand in for this genome's matching genes.

reaction | equation | compartment | EC | gene rule | PMID
Caffeoyl-CoA O-methyltransferase | Caffeoyl-CoA + S-Adenosyl-L-methionine ⇌ Feruloyl-CoA + S-Adenosyl-homocysteine + H+ | cytosol | 2.1.1.104 | osp:Odosp_3538 | -
3-Hydroxyadipyl-Coa Dehydrogenase | (3S)-3-Hydroxyadipyl-CoA + NAD ⇌ 3-Oxoadipyl-CoA + NADH + H+ | cytosol | 1.1.1.157, 1.1.1.35 | hak:KO116_00151 or osp:Odosp_3183 | -
N-Benzoylglycine amidohydrolase | Hippurate + H2O ⇌ Benzoate + Glycine | cytosol | 3.5.1.32 | raa:Q7S_14435 or dts:BI380_29605 or rgr:FZ934_23265 | -
trans-Cinnamate,NADH:oxygen oxidoreductase (2,3-hydroxylating) | (E)-Cinnamate + NADH + O2 + H+ → cis-3-(3-Carboxyethenyl)-3,5-cyclohexadiene-1,2-diol + NAD | cytosol | 1.14.12.19 | tro:trd_A0838 | -
3-phenylpropanoate,NADH:oxygen oxidoreductase (2,3-hydroxylating) | Phenylpropanoate + NADH + O2 + H+ → cis-3-(3-carboxyethyl)-3,5-cyclohexadiene-1,2-diol + NAD | cytosol | 1.14.12.19 | tro:trd_A0838 | -
Phenylalanine Transaminase | Phenylpyruvate + L-Glutamate ⇌ L-Phenylalanine + 2-Oxoglutarate | cytosol | 2.6.1.1, 2.6.1.5, 2.6.1.57 | osp:Odosp_2707 or osp:Odosp_2101 or gac:GACE_1453 or osp:Odosp_3549 or osp:Odosp_3285 | -
2-phenylacetamide amidohydrolase | 2-Phenylacetamide + H2O + H+ ⇌ NH3 + PACT | cytosol | 3.5.1.4 | lagg:B0E33_10030 | -
Phenylacetate-Coa Ligase | PACT + ATP + CoA → Phenylacetyl-CoA + PPi + AMP + 2 H+ | cytosol | 6.2.1.30 | dwd:DSCW_47150 or dalk:DSCA_28400 | -
Phenylacetyl-Coa:Oxygen Oxidoreductase (1,2-Epoxidizing) | NADPH + O2 + H+ + Phenylacetyl-CoA → 2-(1,2-Epoxy-1,2-dihydrophenyl)acetyl-CoA + H2O + NADP | cytosol | 1.14.13.149 | mtt:Ftrac_0267 | -

Genes: osp:Odosp_3538, hak:KO116_00151, osp:Odosp_3183, raa:Q7S_14435, dts:BI380_29605, rgr:FZ934_23265, tro:trd_A0838, osp:Odosp_2707, osp:Odosp_2101, gac:GACE_1453, osp:Odosp_3549, osp:Odosp_3285, dwd:DSCW_47150, dalk:DSCA_28400, lagg:B0E33_10030, mtt:Ftrac_0267